A KEGG organism pathway
Organism: Klebsiella michiganensis M1 (Prokaryotes > Bacteria > Enterobacteria > Klebsiella)
Derived from the reference map by orthology, which does not show that the pathway is active here.

[Reaction sequence 1 (genes listed for only part of it)]
1. trans-Cinnamate => cis-3-(3-Carboxyethenyl)-3,5-cyclohexadiene-1,2-diol. Reaction R06783. No gene is listed for this step.
2. cis-3-(3-Carboxyethenyl)-3,5-cyclohexadiene-1,2-diol => trans-2,3-Dihydroxycinnamate. Reaction R06785. No gene is listed for this step.
3. From the substrate of step 1: trans-Cinnamate => trans-3-Hydroxycinnamate. Reaction R06781. No gene is listed for this step.
4. trans-3-Hydroxycinnamate => trans-2,3-Dihydroxycinnamate. trans-3-Hydroxycinnamate + Oxygen + NADH + H+ <=> trans-2,3-Dihydroxycinnamate + H2O + NAD+ (R06787, EC 1.14.13.127). Catalysed by 3-(3-hydroxy-phenyl)propionate hydroxylase: mhpA (HR38_20990).
5. trans-2,3-Dihydroxycinnamate => 2-Hydroxy-6-ketononatrienedioate. trans-2,3-Dihydroxycinnamate + Oxygen <=> 2-Hydroxy-6-ketononatrienedioate (R06788, EC 1.13.11.16). Catalysed by 2,3-dihydroxyphenylpropionate 1,2-dioxygenase: mhpB (HR38_20985).
6. 2-Hydroxy-6-ketononatrienedioate => 2-Hydroxy-2,4-pentadienoate. 2-Hydroxy-6-ketononatrienedioate + H2O <=> 2-Hydroxy-2,4-pentadienoate + Fumarate (R06789, EC 3.7.1.14). Catalysed by 2-hydroxy-6-oxonona-2,4-dienedioate hydrolase: HR38_20980.
7. 2-Hydroxy-2,4-pentadienoate => 4-Hydroxy-2-oxopentanoate. 2-Hydroxy-2,4-pentadienoate + H2O <=> 4-Hydroxy-2-oxopentanoate (R02601, EC 4.2.1.80). Catalysed by 2-keto-4-pentenoate hydratase: HR38_20975.
8. 4-Hydroxy-2-oxopentanoate => Acetaldehyde. Acetaldehyde + Pyruvate <=> 4-Hydroxy-2-oxopentanoate (R00750, EC 4.1.3.39). Catalysed by 4-hydroxy 2-oxovalerate aldolase: HR38_20965.
9. Acetaldehyde => Acetyl-CoA. Acetaldehyde + CoA + NAD+ <=> Acetyl-CoA + NADH + H+ (R00228, EC 1.2.1.10). Catalysed by acetaldehyde dehydrogenase / alcohol dehydrogenase: HR38_21320; acetaldehyde dehydrogenase: HR38_20970.

[Reaction sequence 2]
1. 3,4-Dihydroxyphenylacetate => 2-Hydroxy-5-carboxymethylmuconate semialdehyde. 3,4-Dihydroxyphenylacetate + Oxygen <=> 2-Hydroxy-5-carboxymethylmuconate semialdehyde (R03303, EC 1.13.11.15). Catalysed by 3,4-dihydroxyphenylacetate 2,3-dioxygenase: HR38_08770.
2. 2-Hydroxy-5-carboxymethylmuconate semialdehyde => 5-Carboxymethyl-2-hydroxymuconate. 2-Hydroxy-5-carboxymethylmuconate semialdehyde + NAD+ + H2O <=> 5-Carboxymethyl-2-hydroxymuconate + NADH + H+ (R04418, EC 1.2.1.60). Catalysed by 5-carboxymethyl-2-hydroxymuconic-semialdehyde dehydrogenase: HR38_08775.
3. 5-Carboxymethyl-2-hydroxymuconate <=> 5-Carboxy-2-oxohept-3-enedioate (R04379, EC 5.3.3.10). Catalysed by 5-carboxymethyl-2-hydroxymuconate isomerase: HR38_08765.
4. 5-Carboxy-2-oxohept-3-enedioate => 2-Hydroxyhepta-2,4-dienedioate. 5-Carboxy-2-oxohept-3-enedioate <=> 2-Hydroxyhepta-2,4-dienedioate + CO2 (R04380, EC 4.1.1.68). Catalysed by 5-oxopent-3-ene-1,2,5-tricarboxylate decarboxylase / 2-hydroxyhepta-2,4-diene-1,7-dioate isomerase: HR38_08780, HR38_08785.
5. 2-Hydroxyhepta-2,4-dienedioate => 2-Oxohept-3-enedioate. 2-Oxohept-3-enedioate <=> 2-Hydroxyhepta-2,4-dienedioate (R04134, EC 5.3.3.-). Catalysed by 5-oxopent-3-ene-1,2,5-tricarboxylate decarboxylase / 2-hydroxyhepta-2,4-diene-1,7-dioate isomerase: HR38_08780, HR38_08785.

[Further reactions]
- 2-Hydroxymuconate <=> gamma-Oxalocrotonate (R03966, EC 5.3.2.6). Catalysed by 4-oxalocrotonate tautomerase: HR38_18250, HR38_19100.
- 2-Hydroxy-5-methyl-cis,cis-muconate <=> 2-Oxo-5-methyl-cis-muconate (R05389, EC 5.3.2.6). Catalysed by 4-oxalocrotonate tautomerase: HR38_18250, HR38_19100.
- p-Tolualdehyde => Toluate. p-Tolualdehyde + NADP+ + H2O <=> Toluate + NADPH + H+ (R05289, EC 1.2.1.28). Catalysed by benzaldehyde dehydrogenase (NAD): HR38_18115.
- 2-Methylbenzaldehyde => o-Toluate. 2-Methylbenzaldehyde + NADP+ + H2O <=> o-Toluate + NADPH + H+ (R05663, EC 1.2.1.28). Catalysed by benzaldehyde dehydrogenase (NAD): HR38_18115.
- 3-Methylbenzaldehyde => m-Methylbenzoate. 3-Methylbenzaldehyde + NADP+ + H2O <=> m-Methylbenzoate + NADPH + H+ (R05664, EC 1.2.1.28). Catalysed by benzaldehyde dehydrogenase (NAD): HR38_18115.
- 2-Oxo-2,3-dihydrofuran-5-acetate => 3-Oxoadipate. 2-Oxo-2,3-dihydrofuran-5-acetate + H2O <=> 3-Oxoadipate (R02991, EC 3.1.1.24). Catalysed by 3-oxoadipate enol-lactonase: HR38_20045.
- Benzaldehyde => Benzoate. Benzaldehyde + NAD+ + H2O <=> Benzoate + NADH + H+ (R01419, EC 1.2.1.28). Catalysed by benzaldehyde dehydrogenase (NAD): HR38_18115.
- Succinate + 2-Hydroxy-2,4-pentadienoate => 2-Hydroxy-6-oxonona-2,4-diene-1,9-dioate. 2-Hydroxy-2,4-pentadienoate + Succinate <=> 2-Hydroxy-6-oxonona-2,4-diene-1,9-dioate + H2O (R02603, EC 3.7.1.14). Catalysed by 2-hydroxy-6-oxonona-2,4-dienedioate hydrolase: HR38_20980.
- 3,4-Dihydroxybenzoate => 3-Carboxy-cis,cis-muconate. 3,4-Dihydroxybenzoate + Oxygen <=> 3-Carboxy-cis,cis-muconate (R01631, EC 1.13.11.3). Catalysed by protocatechuate 3,4-dioxygenase, alpha subunit: HR38_17945; protocatechuate 3,4-dioxygenase, beta subunit: HR38_17950.
- 3-Carboxy-cis,cis-muconate => 2-Carboxy-2,5-dihydro-5-oxofuran-2-acetate. 2-Carboxy-2,5-dihydro-5-oxofuran-2-acetate <=> 3-Carboxy-cis,cis-muconate (R03307, EC 5.5.1.2). Catalysed by 3-carboxy-cis,cis-muconate cycloisomerase: HR38_20050.
- 2-Carboxy-2,5-dihydro-5-oxofuran-2-acetate => 2-Oxo-2,3-dihydrofuran-5-acetate. 2-Carboxy-2,5-dihydro-5-oxofuran-2-acetate <=> 2-Oxo-2,3-dihydrofuran-5-acetate + CO2 (R03470, EC 4.1.1.44). Catalysed by 4-carboxymuconolactone decarboxylase: HR38_00665, HR38_05865, HR38_19200, HR38_20040.
- 4-Hydroxybenzoate => 3,4-Dihydroxybenzoate. 4-Hydroxybenzoate + Oxygen + NADPH + H+ <=> 3,4-Dihydroxybenzoate + NADP+ + H2O (R01298, EC 1.14.13.2). Catalysed by p-hydroxybenzoate 3-monooxygenase: HR38_08930.
- 3-Hydroxybenzaldehyde => 3-Hydroxybenzoate. 3-Hydroxybenzaldehyde + NAD+ + H2O <=> 3-Hydroxybenzoate + NADH + H+ (R07667, EC 1.2.1.28). Catalysed by benzaldehyde dehydrogenase (NAD): HR38_18115.
- Phenol => 4-Hydroxybenzoate. 4-Hydroxybenzoate <=> Phenol + CO2 (R01238, EC 4.1.1.61). Catalysed by vanillate/4-hydroxybenzoate decarboxylase subunit C: HR38_27100; flavin prenyltransferase: HR38_00720, HR38_24675, HR38_27105; vanillate/4-hydroxybenzoate decarboxylase subunit D: HR38_27095.
- 4-Hydroxyphenylacetate => 3,4-Dihydroxyphenylacetate. 4-Hydroxyphenylacetate + Oxygen + NADH + H+ <=> 3,4-Dihydroxyphenylacetate + NAD+ + H2O (R02698, EC 1.14.14.9). Catalysed by 4-hydroxyphenylacetate 3-monooxygenase: HR38_08740; flavin reductase (NADH): hpaC (HR38_08735).
- 3-(3-Hydroxyphenyl)propanoic acid => 3-(2,3-Dihydroxyphenyl)propanoate. 3-(3-Hydroxyphenyl)propanoic acid + Oxygen + NADH + H+ <=> 3-(2,3-Dihydroxyphenyl)propanoate + H2O + NAD+ (R06786, EC 1.14.13.127). Catalysed by 3-(3-hydroxy-phenyl)propionate hydroxylase: mhpA.
- 3-(2,3-Dihydroxyphenyl)propanoate => 2-Hydroxy-6-oxonona-2,4-diene-1,9-dioate. 3-(2,3-Dihydroxyphenyl)propanoate + Oxygen <=> 2-Hydroxy-6-oxonona-2,4-diene-1,9-dioate (R04376, EC 1.13.11.16). Catalysed by 2,3-dihydroxyphenylpropionate 1,2-dioxygenase: mhpB.
- 1-Hydroxymethylnaphthalene => 1-Naphthaldehyde. 1-Hydroxymethylnaphthalene + NAD+ <=> 1-Naphthaldehyde + NADH + H+ (R06917, EC 1.1.1.1). Catalysed by S-(hydroxymethyl)glutathione dehydrogenase / alcohol dehydrogenase: HR38_01335, HR38_17925; acetaldehyde dehydrogenase / alcohol dehydrogenase: HR38_21320.
- (2-Naphthyl)methanol => 2-Naphthaldehyde. (2-Naphthyl)methanol + NAD+ <=> 2-Naphthaldehyde + NADH + H+ (R06927, EC 1.1.1.1). Catalysed by S-(hydroxymethyl)glutathione dehydrogenase / alcohol dehydrogenase: HR38_01335, HR38_17925; acetaldehyde dehydrogenase / alcohol dehydrogenase: HR38_21320.

This pathway is Degradation of aromatic compounds - Klebsiella michiganensis M1.
KEGG pathway kom01220
Class: Pathway map

[Modules complete in this genome]
- Homoprotocatechuate degradation, homoprotocatechuate => 2-oxohept-3-enedioate (M00533)
- Trans-cinnamate degradation, trans-cinnamate => acetyl-CoA (M00545)
